Organism: Mus musculus
Category: Metabolic

Summary
Phosphatidylethanolamines (PE) are a class of phospholipids that incorporate a phosphoric acid headgroup into a diacylglycerol backbone. They are the second most abundant phospholipid in eukaryotic cell membranes, and contrary to phosphatidylcholine, it is concentrated with phosphatidylserine in the cell membrane's inner leaflet. In the visualization, all enzymes that are dark green in colour are membrane-localized. The first pathway synthesizes phosphatidylethanolamine from ethanolamine via the Kennedy pathway. First, the cytosol-localized enzyme choline/ethanolamine kinase catalyzes the conversion of choline into phosphocholine. Second, choline-phosphate cytidylyltransferase, localized to the endoplasmic reticulum membrane, catalyzes the conversion of phosphocholine to CDP-choline. Last, choline/ethanolaminephosphotransferase catalyzes phosphatidylcholine biosynthesis from CDP-choline. It requires either magnesium or manganese ions as cofactors. Phosphatidylethanolamine is also synthesized from phosphatidylserine at the mitochondrial inner membrane by phosphatidylserine decarboxylase. Phosphatidylserine, itself, is synthesized using a base-exchange reaction with phosphatidylcholine. This reaction is catalyzed by phosphatidylserine synthase which is located in the endoplasmic reticulum membrane.

Reactions and transport
1. Ethanolamine + Adenosine triphosphate => Adenosine diphosphate + Hydrogen Ion + O-Phosphoethanolamine; catalysed by Choline kinase alpha (Chka); EC 2.7.1.82
2. Cytidine triphosphate + O-Phosphoethanolamine => CDP-Ethanolamine + Pyrophosphate; catalysed by Ethanolamine-phosphate cytidylyltransferase (Pcyt2); EC 2.7.7.14
3. CDP-Ethanolamine + DG(20:3(5Z,8Z,11Z)/22:1(13Z)/0:0) => Cytidine monophosphate + PE(20:3(5Z,8Z,11Z)/22:1(13Z)); catalysed by Choline/ethanolaminephosphotransferase 1 (Cept1)
4. Transport: PE(20:3(5Z,8Z,11Z)/22:1(13Z)) [Endoplasmic Reticulum Membrane] => PE(20:3(5Z,8Z,11Z)/22:1(13Z)) [Mitochondrial Inner Membrane]
5. PC(20:3(5Z,8Z,11Z)/22:1(13Z)) + L-Serine => Choline + PS(20:3(5Z,8Z,11Z)/22:1(13Z)); catalysed by Phosphatidylserine synthase 1 (Ptdss1); EC 2.7.8.-
6. Transport: PS(20:3(5Z,8Z,11Z)/22:1(13Z)) [Endoplasmic Reticulum Membrane] => PS(20:3(5Z,8Z,11Z)/22:1(13Z)) [Mitochondrial Inner Membrane]
7. PS(20:3(5Z,8Z,11Z)/22:1(13Z)) => PE(20:3(5Z,8Z,11Z)/22:1(13Z)) + Carbon dioxide; catalysed by Phosphatidylserine decarboxylase proenzyme, mitochondrial (Pisd)

Linked pathways
Phosphatidylcholine Biosynthesis via PC(20:3(5Z,8Z,11Z)/22:1(13Z))

Proteins
Phosphatidylserine synthase 1 (Ptdss1, Q99LH2); Ethanolamine-phosphate cytidylyltransferase (Pcyt2, Q922E4); Choline kinase alpha (Chka, O54804); Choline/ethanolaminephosphotransferase 1 (Cept1, Q8BGS7); Phosphatidylserine decarboxylase proenzyme, mitochondrial (Pisd, Q8BSF4)

Metabolites
Adenosine diphosphate; Adenosine triphosphate; CDP-Ethanolamine; Carbon dioxide; Choline; Cytidine monophosphate; Cytidine triphosphate; DG(20:3(5Z,8Z,11Z)/22:1(13Z)/0:0); Ethanolamine; Hydrogen Ion; L-Serine; O-Phosphoethanolamine; PC(20:3(5Z,8Z,11Z)/22:1(13Z)); PE(20:3(5Z,8Z,11Z)/22:1(13Z)); PS(20:3(5Z,8Z,11Z)/22:1(13Z)); Pyrophosphate

Pathway: Phosphatidylethanolamine Biosynthesis PE(20:3(5Z,8Z,11Z)/22:1(13Z)) (SMP0071621, PW072637)